Pathway: Polyketide sugar unit biosynthesis - Burkholderia humptydooensis MSMB43
KEGG pathway bud00523
Organism: Burkholderia humptydooensis MSMB43 (Prokaryotes > Bacteria > Betaproteobacteria > Burkholderia)
The steps and any description are KEGG's general ones. This genome's genes are matched to them by orthology.
Class: Metabolism > Metabolism of terpenoids and polyketides

## dTDP-L-Rha biosynthesis, Glc-1P => dTDP-L-Rha (module M00793, complete in this genome)
1. D-Glucose 1-phosphate => dTDP-glucose. dTTP + D-Glucose 1-phosphate <=> Diphosphate + dTDP-glucose (R02328, EC 2.7.7.24). Catalysed by glucose-1-phosphate thymidylyltransferase: AQ610_04460.
2. dTDP-glucose => dTDP-4-oxo-6-deoxy-D-glucose. dTDP-glucose <=> dTDP-4-oxo-6-deoxy-D-glucose + H2O (R06513, EC 4.2.1.46). Catalysed by dTDP-glucose 4,6-dehydratase: AQ610_04455.
3. dTDP-4-oxo-6-deoxy-D-glucose <=> dTDP-4-dehydro-beta-L-rhamnose (R06514, EC 5.1.3.13). Catalysed by dTDP-4-dehydrorhamnose 3,5-epimerase: AQ610_04465.
4. dTDP-4-dehydro-beta-L-rhamnose => dTDP-L-rhamnose. dTDP-L-rhamnose + NADP+ <=> dTDP-4-dehydro-beta-L-rhamnose + NADPH + H+ (R02777, EC 1.1.1.133). Catalysed by dTDP-4-dehydrorhamnose reductase: AQ610_04470.

## Modules complete in this genome
  dTDP-L-Rha biosynthesis, Glc-1P => dTDP-L-Rha (M00793)
